pyridoxal 5'-phosphate biosynthesis I in an organism or community that the file does not name
Subsystem of IAI1 (AuReMe/MeneVal), a genome-scale metabolic model of an organism or community that the file does not name. It holds 7 reactions and 8 genes.

reaction | equation | compartment | EC | gene rule | PMID
1-deoxyxylulose-5-phosphate synthase, thiamine-requiring, FAD-requiring | H+ + pyruvate + D-glyceraldehyde 3-phosphate → 1-deoxy-D-xylulose 5-phosphate + CO2 | cytosol | - | ECIAI1_0420 | -
pyridoxine 5'-phosphate synthase | 3-amino-1-hydroxyacetone 1-phosphate + 1-deoxy-D-xylulose 5-phosphate → H+ + pyridoxine 5'-phosphate + phosphate + 2 H2O | cytosol | - | ECIAI1_2675 | -
pyridoxine 5'-phosphate oxidase | dioxygen + pyridoxine 5'-phosphate → hydrogen peroxide + pyridoxal 5'-phosphate | cytosol | - | ECIAI1_1690 | -
D-erythrose 4-phosphate dehydrogenase | D-erythrose 4-phosphate + NAD+ + H2O → 4-phospho-D-erythronate + NADH + 2 H+ | cytosol | - | ECIAI1_3047 | -
erythronate-4-phosphate dehydrogenase | NAD+ + 4-phospho-D-erythronate → H+ + (3R)-3-hydroxy-2-oxo-4 phosphooxybutanoate + NADH | cytosol | - | ECIAI1_2397 | -
3-phosphoserine/phosphohydroxythreonine aminotransferase | 4-phosphooxy-L-threonine + 2-oxoglutarate ⇌ (3R)-3-hydroxy-2-oxo-4 phosphooxybutanoate + L-glutamate | cytosol | - | (ECIAI1_0947) or (ECIAI1_0925) | -
4-hydroxy-L-threonine phosphate dehydrogenase, NAD-dependent | 4-phosphooxy-L-threonine + NAD+ → 3-amino-1-hydroxyacetone 1-phosphate + CO2 + NADH | cytosol | - | ECIAI1_0054 | -

Genes: ECIAI1_0420, ECIAI1_3047, ECIAI1_2397, ECIAI1_2675, ECIAI1_1690, ECIAI1_0947, ECIAI1_0925, ECIAI1_0054